blankName (QuantitativeBiology/ai-hackathon-humangem): Transport reactions (part 7 of 20)
Organism: Homo sapiens
4157 reactions and 563 genes.

1015. MAR05631
   glutamine [extracellular] + isoleucine [cytosol] + Na+ [extracellular] → glutamine [cytosol] + isoleucine [extracellular] + Na+ [cytosol]
   Genes: SLC7A6 or SLC7A5
   Evidence: PMID 14770309, 14770310

1016. MAR05909
   glutamine [cytosol] + lysine [extracellular] → glutamine [extracellular] + lysine [cytosol]
   Genes: SLC7A9 and SLC7A6 and SLC3A1
   Evidence: PMID 14770309, 14770310

1017. MAR05837
   glutamine [extracellular] + lysine [cytosol] + Na+ [extracellular] → glutamine [cytosol] + lysine [extracellular] + Na+ [cytosol]
   Genes: SLC7A6
   Evidence: PMID 14770309, 14770310

1018. MAR05941
   glutamine [cytosol] + ornithine [extracellular] → glutamine [extracellular] + ornithine [cytosol]
   Genes: SLC7A9 and SLC7A6 and SLC3A1
   Evidence: PMID 14770309, 14770310

1019. MAR05839
   glutamine [extracellular] + Na+ [extracellular] + ornithine [cytosol] → glutamine [cytosol] + Na+ [cytosol] + ornithine [extracellular]
   Genes: SLC7A6
   Evidence: PMID 14770309, 14770310

1020. MAR05957
   glutamine [cytosol] + histidine [extracellular] → glutamine [extracellular] + histidine [cytosol]
   Genes: SLC7A9 and SLC7A6 and SLC3A1
   Evidence: PMID 14770309, 14770310

1021. MAR06380
   glutamine [extracellular] + H+ [cytosol] + Na+ [extracellular] ⇌ glutamine [cytosol] + H+ [extracellular] + Na+ [cytosol]
   Genes: SLC38A5 or SLC38A3
   Evidence: PMID 12845534

1022. MAR07643
   D-alanine [cytosol] + glutamine [extracellular] ⇌ D-alanine [extracellular] + glutamine [cytosol]
   Genes: SLC7A10 and SLC3A2

1023. MAR07644
   D-alanine [cytosol] + glycine [extracellular] ⇌ D-alanine [extracellular] + glycine [cytosol]
   Genes: SLC7A10 and SLC3A2

1024. MAR07645
   D-alanine [extracellular] + H+ [extracellular] → D-alanine [cytosol] + H+ [cytosol]
   Genes: SLC36A1

1025. MAR07646
   D-alanine [cytosol] → D-alanine [peroxisome]
   Genes: SLC36A1

1026. MAR08688
   D-alanine [cytosol] + H+ [cytosol] ⇌ D-alanine [lysosome] + H+ [lysosome]
   Genes: SLC36A1

1027. MAR09190
   D-alanine [extracellular] → D-alanine [cytosol]
   Genes: SLC7A10 and SLC3A2

1028. MAR05632
   glycine [cytosol] + Na+ [extracellular] + serine [extracellular] → glycine [extracellular] + Na+ [cytosol] + serine [cytosol]
   Genes: SLC7A6 or SLC7A5
   Evidence: PMID 14770309, 14770310

1029. MAR05589
   glycine [extracellular] + Na+ [extracellular] + serine [cytosol] → glycine [cytosol] + Na+ [cytosol] + serine [extracellular]
   Genes: SLC7A6 or SLC7A5
   Evidence: PMID 14770309, 14770310

1030. MAR05647
   glycine [cytosol] + methionine [extracellular] + Na+ [extracellular] → glycine [extracellular] + methionine [cytosol] + Na+ [cytosol]
   Genes: SLC7A6 or SLC7A5
   Evidence: PMID 14770309, 14770310

1031. MAR05590
   glycine [extracellular] + methionine [cytosol] + Na+ [extracellular] → glycine [cytosol] + methionine [extracellular] + Na+ [cytosol]
   Genes: SLC7A6 or SLC7A5
   Evidence: PMID 14770309, 14770310

1032. MAR05662
   glycine [cytosol] + Na+ [extracellular] + tryptophan [extracellular] → glycine [extracellular] + Na+ [cytosol] + tryptophan [cytosol]
   Genes: SLC7A6 or SLC7A5
   Evidence: PMID 14770309, 14770310

1033. MAR05591
   glycine [extracellular] + Na+ [extracellular] + tryptophan [cytosol] → glycine [cytosol] + Na+ [cytosol] + tryptophan [extracellular]
   Genes: SLC7A6 or SLC7A5
   Evidence: PMID 14770309, 14770310

1034. MAR05677
   glycine [cytosol] + Na+ [extracellular] + phenylalanine [extracellular] → glycine [extracellular] + Na+ [cytosol] + phenylalanine [cytosol]
   Genes: SLC7A6
   Evidence: PMID 14770309, 14770310

1035. MAR05592
   glycine [extracellular] + Na+ [extracellular] + phenylalanine [cytosol] → glycine [cytosol] + Na+ [cytosol] + phenylalanine [extracellular]
   Genes: SLC7A6 or SLC7A5
   Evidence: PMID 14770309, 14770310

1036. MAR05692
   glycine [cytosol] + Na+ [extracellular] + tyrosine [extracellular] → glycine [extracellular] + Na+ [cytosol] + tyrosine [cytosol]
   Genes: SLC7A6
   Evidence: PMID 14770309, 14770310

1037. MAR05593
   glycine [extracellular] + Na+ [extracellular] + tyrosine [cytosol] → glycine [cytosol] + Na+ [cytosol] + tyrosine [extracellular]
   Genes: SLC7A6 or SLC7A5
   Evidence: PMID 14770309, 14770310

1038. MAR05722
   glycine [cytosol] + leucine [extracellular] + Na+ [extracellular] → glycine [extracellular] + leucine [cytosol] + Na+ [cytosol]
   Genes: SLC7A6
   Evidence: PMID 14770309, 14770310

1039. MAR05595
   glycine [extracellular] + leucine [cytosol] + Na+ [extracellular] → glycine [cytosol] + leucine [extracellular] + Na+ [cytosol]
   Genes: SLC7A6 or SLC7A5
   Evidence: PMID 14770309, 14770310

1040. MAR05737
   glycine [cytosol] + Na+ [extracellular] + proline [extracellular] → glycine [extracellular] + Na+ [cytosol] + proline [cytosol]
   Genes: SLC7A6
   Evidence: PMID 14770309, 14770310

1041. MAR05596
   glycine [extracellular] + Na+ [extracellular] + proline [cytosol] → glycine [cytosol] + Na+ [cytosol] + proline [extracellular]
   Genes: SLC7A6 or SLC7A5
   Evidence: PMID 14770309, 14770310

1042. MAR05767
   glycine [cytosol] + Na+ [extracellular] + valine [extracellular] → glycine [extracellular] + Na+ [cytosol] + valine [cytosol]
   Genes: SLC7A6
   Evidence: PMID 14770309, 14770310

1043. MAR05598
   glycine [extracellular] + Na+ [extracellular] + valine [cytosol] → glycine [cytosol] + Na+ [cytosol] + valine [extracellular]
   Genes: SLC7A6 or SLC7A5
   Evidence: PMID 14770309, 14770310

1044. MAR05782
   glycine [cytosol] + Na+ [extracellular] + threonine [extracellular] → glycine [extracellular] + Na+ [cytosol] + threonine [cytosol]
   Genes: SLC7A6
   Evidence: PMID 14770309, 14770310

1045. MAR05599
   glycine [extracellular] + Na+ [extracellular] + threonine [cytosol] → glycine [cytosol] + Na+ [cytosol] + threonine [extracellular]
   Genes: SLC7A6 or SLC7A5
   Evidence: PMID 14770309, 14770310

1046. MAR05797
   glycine [cytosol] + homoserine [extracellular] + Na+ [extracellular] → glycine [extracellular] + homoserine [cytosol] + Na+ [cytosol]
   Genes: SLC7A6
   Evidence: PMID 14770309, 14770310

1047. MAR05600
   glycine [extracellular] + homoserine [cytosol] + Na+ [extracellular] → glycine [cytosol] + homoserine [extracellular] + Na+ [cytosol]
   Genes: SLC7A6 or SLC7A5
   Evidence: PMID 14770309, 14770310

1048. MAR05812
   glycine [cytosol] + isoleucine [extracellular] + Na+ [extracellular] → glycine [extracellular] + isoleucine [cytosol] + Na+ [cytosol]
   Genes: SLC7A6
   Evidence: PMID 14770309, 14770310

1049. MAR05601
   glycine [extracellular] + isoleucine [cytosol] + Na+ [extracellular] → glycine [cytosol] + isoleucine [extracellular] + Na+ [cytosol]
   Genes: SLC7A6 or SLC7A5
   Evidence: PMID 14770309, 14770310

1050. MAR05907
   glycine [cytosol] + lysine [extracellular] → glycine [extracellular] + lysine [cytosol]
   Genes: SLC7A9 and SLC7A6 and SLC3A1
   Evidence: PMID 14770309, 14770310

1051. MAR05827
   glycine [extracellular] + lysine [cytosol] + Na+ [extracellular] → glycine [cytosol] + lysine [extracellular] + Na+ [cytosol]
   Genes: SLC7A6
   Evidence: PMID 14770309, 14770310

1052. MAR05939
   glycine [cytosol] + ornithine [extracellular] → glycine [extracellular] + ornithine [cytosol]
   Genes: SLC7A9 and SLC7A6 and SLC3A1
   Evidence: PMID 14770309, 14770310

1053. MAR05829
   glycine [extracellular] + Na+ [extracellular] + ornithine [cytosol] → glycine [cytosol] + Na+ [cytosol] + ornithine [extracellular]
   Genes: SLC7A6
   Evidence: PMID 14770309, 14770310

1054. MAR05955
   glycine [cytosol] + histidine [extracellular] → glycine [extracellular] + histidine [cytosol]
   Genes: SLC7A9 and SLC7A6 and SLC3A1
   Evidence: PMID 14770309, 14770310

1055. MAR06371
   glycine [extracellular] + H+ [extracellular] → glycine [cytosol] + H+ [cytosol]
   Genes: SLC36A1 or SLC36A4 or SLC36A3 or SLC36A2
   Evidence: PMID 12748860

1056. MAR07737
   ATP [cytosol] + 3 glycine [cytosol] + H2O [cytosol] → ADP [cytosol] + 3 glycine [extracellular] + H+ [cytosol] + Pi [cytosol]
   Genes: SLC32A1

1057. MAR08734
   D-serine [cytosol] + glycine [extracellular] ⇌ D-serine [extracellular] + glycine [cytosol]
   Genes: SLC7A10 and SLC3A2

1058. MAR08733
   D-serine [cytosol] + glutamine [extracellular] ⇌ D-serine [extracellular] + glutamine [cytosol]
   Genes: SLC7A10 and SLC3A2

1059. MAR09191
   D-serine [extracellular] → D-serine [cytosol]
   Genes: SLC7A10 and SLC3A2

1060. MAR05101
   glutamine [cytosol] + H+ [inner mitochondria] → glutamine [mitochondria] + H+ [mitochondria]
   Evidence: PMID 11004451, 2015813

1061. MAR05102
   glutamine [mitochondria] + H+ [inner mitochondria] → glutamine [cytosol] + H+ [mitochondria]

1062. L-Glutamine Transport via Electroneutral Transporter (MAR01381)
   glutamine [cytosol] → glutamine [mitochondria]

1063. MAR05124
   glycine [cytosol] ⇌ glycine [mitochondria]
   Genes: SLC25A38
   Evidence: PMID 27476175

1064. MAR03848
   glycine [cytosol] ⇌ glycine [peroxisome]

1065. Transport of Glycine   via Proton Symport, Reversible, Lysosomal (MAR01386), EC 2.7.1.31
   glycine [lysosome] + H+ [lysosome] ⇌ glycine [cytosol] + H+ [cytosol]
   Genes: SLC36A1
   Evidence: PMID 11390972, 11959859

1066. Secretion of Glycine  via Secretory Vesicle (ATP Driven) (MAR01396)
   ATP [cytosol] + glycine [cytosol] + H2O [cytosol] → ADP [cytosol] + glycine [extracellular] + H+ [cytosol] + Pi [cytosol]
   Genes: SLC32A1
   Evidence: PMID 12750892, 15383652

1067. MAR09606
   glycine [extracellular] + H+ [cytosol] + Na+ [extracellular] → glycine [cytosol] + H+ [extracellular] + Na+ [cytosol]
   Genes: SLC38A5

1068. Hydrolysis of Glycylycine for Uptake (MAR06898)
   H2O + Glycyl-Glycine ⇌ 2 glycine  (cytosol)
   Genes: CNDP2 or CNDP1
   Evidence: PMID 6993048, 4652039, 4919261, 20178671, 12473676

1069. Hydrolysis of Glycylsarcosine for Uptake (MAR06915)
   H2O + Glycylsarcosine ⇌ glycine + sarcosine  (cytosol)
   Genes: TPP1
   Evidence: PMID 6746633, 4778946, 7171621, 3293467

1070. Hydrolysis of Glycylproline (MAR07193)
   H2O + L-Prolinylglycine ⇌ glycine + proline  (cytosol)
   Genes: PEPD
   Evidence: PMID 15552267

1071. Hydrolysis of Leucylglycine (MAR08979)
   H2O + Leucyl-Glycine ⇌ glycine + leucine  (cytosol)
   Note: most probable reaction. added during gap filling.

1072. Hydrolysis of Glycylleucine (MAR11411)
   H2O + Glycylleucine ⇌ glycine + leucine  (cytosol)
   Genes: DPEP1 or CNDP2
   Evidence: PMID 4074331, 964683

1073. Hydrolysis of Prolylglycine (MAR11414)
   H2O + Glycylproline ⇌ glycine + proline  (cytosol)
   Genes: PEPD
   Evidence: PMID 14580160, 2317925, 18340504, 5817414

1074. MAR05087
   proline [cytosol] → proline [extracellular]
   Genes: SLC7A2 or SLC7A8 or SLC7A5 or SLC36A1 or SLC7A1 or SLC43A1 or SLC7A7 or SLC7A3 or SLC43A2
   Evidence: PMID 12930836, 16288981, 911815, 10049700, 10574970, 11389679, 11557028, 11564694, 12824232, 14574404

1075. MAR05322
   Na+ [extracellular] + proline [extracellular] → Na+ [cytosol] + proline [cytosol]
   Genes: SLC6A7 or SLC6A15 or SLC38A1 or SLC38A2 or SLC38A4 or SLC6A20
   Evidence: PMID 12845534, 10823827, 11452978, 15632147

1076. MAR05506
   proline [cytosol] + serine [extracellular] ⇌ proline [extracellular] + serine [cytosol]
   Genes: SLC7A5
   Evidence: PMID 14770309, 14770310

1077. MAR05517
   methionine [cytosol] + proline [extracellular] ⇌ methionine [extracellular] + proline [cytosol]
   Genes: SLC7A5
   Evidence: PMID 14770309, 14770310

1078. MAR05500
   methionine [cytosol] + serine [extracellular] ⇌ methionine [extracellular] + serine [cytosol]
   Genes: SLC7A5
   Evidence: PMID 14770309, 14770310

1079. MAR05512
   methionine [cytosol] + tryptophan [extracellular] ⇌ methionine [extracellular] + tryptophan [cytosol]
   Genes: SLC7A5
   Evidence: PMID 14770309, 14770310

1080. MAR05513
   methionine [cytosol] + phenylalanine [extracellular] ⇌ methionine [extracellular] + phenylalanine [cytosol]
   Genes: SLC7A5
   Evidence: PMID 14770309, 14770310

1081. MAR05514
   methionine [cytosol] + tyrosine [extracellular] ⇌ methionine [extracellular] + tyrosine [cytosol]
   Genes: SLC7A5
   Evidence: PMID 14770309, 14770310

1082. MAR05516
   leucine [cytosol] + methionine [extracellular] ⇌ leucine [extracellular] + methionine [cytosol]
   Genes: SLC7A5 and SLC3A2
   Evidence: PMID 14770309, 14770310

1083. MAR05085
   leucine [cytosol] ⇌ leucine [extracellular]
   Genes: (SLC7A8 and SLC3A2) or SLC7A2 or SLC7A5 or SLC36A1 or SLC7A1 or SLC43A1 or SLC7A7 or SLC7A3 or SLC43A2
   Evidence: PMID 12930836, 16288981, 911815, 10049700, 10574970, 11389679, 11557028, 11564694, 12824232, 14574404

1084. MAR05315
   leucine [extracellular] + Na+ [extracellular] → leucine [cytosol] + Na+ [cytosol]
   Genes: SLC7A2 or SLC6A15 or SLC38A1 or SLC38A2 or SLC38A4 or SLC7A1 or SLC7A3 or SLC3A2 or SLC6A19
   Evidence: PMID 12930836, 17322374

1085. MAR05505
   leucine [cytosol] + serine [extracellular] ⇌ leucine [extracellular] + serine [cytosol]
   Genes: SLC7A5
   Evidence: PMID 14770309, 14770310

1086. MAR05526
   leucine [cytosol] + tryptophan [extracellular] ⇌ leucine [extracellular] + tryptophan [cytosol]
   Genes: SLC7A5
   Evidence: PMID 14770309, 14770310

1087. MAR05535
   leucine [cytosol] + phenylalanine [extracellular] ⇌ leucine [extracellular] + phenylalanine [cytosol]
   Genes: SLC7A5 or ABCA1
   Evidence: PMID 14770309, 14770310

1088. MAR05543
   leucine [cytosol] + tyrosine [extracellular] ⇌ leucine [extracellular] + tyrosine [cytosol]
   Genes: SLC7A5
   Evidence: PMID 14770309, 14770310

1089. MAR05557
   leucine [cytosol] + proline [extracellular] ⇌ leucine [extracellular] + proline [cytosol]
   Genes: SLC7A5
   Evidence: PMID 14770309, 14770310

1090. MAR05559
   leucine [cytosol] + valine [extracellular] ⇌ leucine [extracellular] + valine [cytosol]
   Genes: SLC7A5
   Evidence: PMID 14770309, 14770310

1091. MAR05560
   leucine [cytosol] + threonine [extracellular] ⇌ leucine [extracellular] + threonine [cytosol]
   Genes: SLC7A5
   Evidence: PMID 14770309, 14770310

1092. MAR05561
   homoserine [cytosol] + leucine [extracellular] ⇌ homoserine [extracellular] + leucine [cytosol]
   Genes: SLC7A5
   Evidence: PMID 14770309, 14770310

1093. MAR05441
   homoserine [cytosol] ⇌ homoserine [extracellular]
   Genes: SLC43A1
   Evidence: PMID 12930836, 16288981, 911815, 10049700, 10574970, 11389679, 11557028, 11564694, 12824232, 14574404

1094. MAR05510
   homoserine [cytosol] + serine [extracellular] ⇌ homoserine [extracellular] + serine [cytosol]
   Genes: SLC7A5
   Evidence: PMID 14770309, 14770310

1095. MAR05521
   homoserine [cytosol] + methionine [extracellular] ⇌ homoserine [extracellular] + methionine [cytosol]
   Genes: SLC7A5
   Evidence: PMID 14770309, 14770310

1096. MAR05531
   homoserine [cytosol] + tryptophan [extracellular] ⇌ homoserine [extracellular] + tryptophan [cytosol]
   Genes: SLC7A5 or ABCA1
   Evidence: PMID 14770309, 14770310

1097. MAR05540
   homoserine [cytosol] + phenylalanine [extracellular] ⇌ homoserine [extracellular] + phenylalanine [cytosol]
   Genes: SLC7A5 or ABCA1
   Evidence: PMID 14770309, 14770310

1098. MAR05548
   homoserine [cytosol] + tyrosine [extracellular] ⇌ homoserine [extracellular] + tyrosine [cytosol]
   Genes: SLC7A5
   Evidence: PMID 14770309, 14770310

1099. MAR05566
   homoserine [cytosol] + proline [extracellular] ⇌ homoserine [extracellular] + proline [cytosol]
   Genes: SLC7A5
   Evidence: PMID 14770309, 14770310

1100. MAR05573
   homoserine [cytosol] + valine [extracellular] ⇌ homoserine [extracellular] + valine [cytosol]
   Genes: SLC7A5
   Evidence: PMID 14770309, 14770310

1101. MAR05575
   homoserine [cytosol] + threonine [extracellular] ⇌ homoserine [extracellular] + threonine [cytosol]
   Genes: SLC7A5
   Evidence: PMID 14770309, 14770310

1102. MAR05577
   homoserine [cytosol] + isoleucine [extracellular] ⇌ homoserine [extracellular] + isoleucine [cytosol]
   Genes: SLC7A5
   Evidence: PMID 14770309, 14770310

1103. MAR05800
   homoserine [extracellular] + Na+ [extracellular] + serine [cytosol] → homoserine [cytosol] + Na+ [cytosol] + serine [extracellular]
   Genes: SLC7A6
   Evidence: PMID 14770309, 14770310

1104. MAR05645
   homoserine [cytosol] + Na+ [extracellular] + serine [extracellular] → homoserine [extracellular] + Na+ [cytosol] + serine [cytosol]
   Genes: SLC7A6 or SLC7A5
   Evidence: PMID 14770309, 14770310

1105. MAR05801
   homoserine [extracellular] + methionine [cytosol] + Na+ [extracellular] → homoserine [cytosol] + methionine [extracellular] + Na+ [cytosol]
   Genes: SLC7A6
   Evidence: PMID 14770309, 14770310

1106. MAR05660
   homoserine [cytosol] + methionine [extracellular] + Na+ [extracellular] → homoserine [extracellular] + methionine [cytosol] + Na+ [cytosol]
   Genes: SLC7A6 or SLC7A5
   Evidence: PMID 14770309, 14770310

1107. MAR05802
   homoserine [extracellular] + Na+ [extracellular] + tryptophan [cytosol] → homoserine [cytosol] + Na+ [cytosol] + tryptophan [extracellular]
   Genes: SLC7A6
   Evidence: PMID 14770309, 14770310

1108. MAR05675
   homoserine [cytosol] + Na+ [extracellular] + tryptophan [extracellular] → homoserine [extracellular] + Na+ [cytosol] + tryptophan [cytosol]
   Genes: SLC7A6 or SLC7A5
   Evidence: PMID 14770309, 14770310

1109. MAR05803
   homoserine [extracellular] + Na+ [extracellular] + phenylalanine [cytosol] → homoserine [cytosol] + Na+ [cytosol] + phenylalanine [extracellular]
   Genes: SLC7A6
   Evidence: PMID 14770309, 14770310

1110. MAR05690
   homoserine [cytosol] + Na+ [extracellular] + phenylalanine [extracellular] → homoserine [extracellular] + Na+ [cytosol] + phenylalanine [cytosol]
   Genes: SLC7A6
   Evidence: PMID 14770309, 14770310

1111. MAR05804
   homoserine [extracellular] + Na+ [extracellular] + tyrosine [cytosol] → homoserine [cytosol] + Na+ [cytosol] + tyrosine [extracellular]
   Genes: SLC7A6
   Evidence: PMID 14770309, 14770310

1112. MAR05705
   homoserine [cytosol] + Na+ [extracellular] + tyrosine [extracellular] → homoserine [extracellular] + Na+ [cytosol] + tyrosine [cytosol]
   Genes: SLC7A6
   Evidence: PMID 14770309, 14770310

1113. MAR05806
   homoserine [extracellular] + leucine [cytosol] + Na+ [extracellular] → homoserine [cytosol] + leucine [extracellular] + Na+ [cytosol]
   Genes: SLC7A6
   Evidence: PMID 14770309, 14770310

1114. MAR05735
   homoserine [cytosol] + leucine [extracellular] + Na+ [extracellular] → homoserine [extracellular] + leucine [cytosol] + Na+ [cytosol]
   Genes: SLC7A6
   Evidence: PMID 14770309, 14770310

1115. MAR05807
   homoserine [extracellular] + Na+ [extracellular] + proline [cytosol] → homoserine [cytosol] + Na+ [cytosol] + proline [extracellular]
   Genes: SLC7A6
   Evidence: PMID 14770309, 14770310

1116. MAR05750
   homoserine [cytosol] + Na+ [extracellular] + proline [extracellular] → homoserine [extracellular] + Na+ [cytosol] + proline [cytosol]
   Genes: SLC7A6
   Evidence: PMID 14770309, 14770310

1117. MAR05809
   homoserine [extracellular] + Na+ [extracellular] + valine [cytosol] → homoserine [cytosol] + Na+ [cytosol] + valine [extracellular]
   Genes: SLC7A6
   Evidence: PMID 14770309, 14770310

1118. MAR05780
   homoserine [cytosol] + Na+ [extracellular] + valine [extracellular] → homoserine [extracellular] + Na+ [cytosol] + valine [cytosol]
   Genes: SLC7A6
   Evidence: PMID 14770309, 14770310

1119. MAR05810
   homoserine [extracellular] + Na+ [extracellular] + threonine [cytosol] → homoserine [cytosol] + Na+ [cytosol] + threonine [extracellular]
   Genes: SLC7A6
   Evidence: PMID 14770309, 14770310

1120. MAR05795
   homoserine [cytosol] + Na+ [extracellular] + threonine [extracellular] → homoserine [extracellular] + Na+ [cytosol] + threonine [cytosol]
   Genes: SLC7A6
   Evidence: PMID 14770309, 14770310

1121. MAR05811
   homoserine [extracellular] + isoleucine [cytosol] + Na+ [extracellular] → homoserine [cytosol] + isoleucine [extracellular] + Na+ [cytosol]
   Genes: SLC7A6
   Evidence: PMID 14770309, 14770310

1122. MAR05826
   homoserine [cytosol] + isoleucine [extracellular] + Na+ [extracellular] → homoserine [extracellular] + isoleucine [cytosol] + Na+ [cytosol]
   Genes: SLC7A6
   Evidence: PMID 14770309, 14770310

1123. MAR05897
   homoserine [extracellular] + lysine [cytosol] + Na+ [extracellular] → homoserine [cytosol] + lysine [extracellular] + Na+ [cytosol]
   Genes: SLC7A6
   Evidence: PMID 14770309, 14770310

1124. MAR05921
   homoserine [cytosol] + lysine [extracellular] → homoserine [extracellular] + lysine [cytosol]
   Genes: SLC7A9 and SLC7A6 and SLC3A1
   Evidence: PMID 14770309, 14770310

1125. MAR05899
   homoserine [extracellular] + Na+ [extracellular] + ornithine [cytosol] → homoserine [cytosol] + Na+ [cytosol] + ornithine [extracellular]
   Genes: SLC7A6
   Evidence: PMID 14770309, 14770310

1126. MAR05953
   homoserine [cytosol] + ornithine [extracellular] → homoserine [extracellular] + ornithine [cytosol]
   Genes: SLC7A9 and SLC7A6 and SLC3A1
   Evidence: PMID 14770309, 14770310

1127. MAR05900
   histidine [cytosol] + homoserine [extracellular] + Na+ [extracellular] → histidine [extracellular] + homoserine [cytosol] + Na+ [cytosol]
   Genes: SLC7A6
   Evidence: PMID 14770309, 14770310

1128. MAR05958
   histidine [extracellular] + serine [cytosol] → histidine [cytosol] + serine [extracellular]
   Genes: SLC7A9 and SLC7A6 and SLC3A1
   Evidence: PMID 14770309, 14770310

1129. MAR05845
   histidine [cytosol] + Na+ [extracellular] + serine [extracellular] → histidine [extracellular] + Na+ [cytosol] + serine [cytosol]
   Genes: SLC7A6
   Evidence: PMID 14770309, 14770310

1130. MAR05959
   histidine [extracellular] + methionine [cytosol] → histidine [cytosol] + methionine [extracellular]
   Genes: SLC7A9 and SLC7A6 and SLC3A1
   Evidence: PMID 14770309, 14770310

1131. MAR05850
   histidine [cytosol] + methionine [extracellular] + Na+ [extracellular] → histidine [extracellular] + methionine [cytosol] + Na+ [cytosol]
   Genes: SLC7A6
   Evidence: PMID 14770309, 14770310

1132. MAR05960
   histidine [extracellular] + tryptophan [cytosol] → histidine [cytosol] + tryptophan [extracellular]
   Genes: SLC7A9 and SLC7A6 and SLC3A1
   Evidence: PMID 14770309, 14770310

1133. MAR05855
   histidine [cytosol] + Na+ [extracellular] + tryptophan [extracellular] → histidine [extracellular] + Na+ [cytosol] + tryptophan [cytosol]
   Genes: SLC7A6
   Evidence: PMID 14770309, 14770310

1134. MAR05961
   histidine [extracellular] + phenylalanine [cytosol] → histidine [cytosol] + phenylalanine [extracellular]
   Genes: SLC7A9 and SLC7A6 and SLC3A1
   Evidence: PMID 14770309, 14770310

1135. MAR05860
   histidine [cytosol] + Na+ [extracellular] + phenylalanine [extracellular] → histidine [extracellular] + Na+ [cytosol] + phenylalanine [cytosol]
   Genes: SLC7A6
   Evidence: PMID 14770309, 14770310

1136. MAR05962
   histidine [extracellular] + tyrosine [cytosol] → histidine [cytosol] + tyrosine [extracellular]
   Genes: SLC7A9 and SLC7A6 and SLC3A1
   Evidence: PMID 14770309, 14770310

1137. MAR05865
   histidine [cytosol] + Na+ [extracellular] + tyrosine [extracellular] → histidine [extracellular] + Na+ [cytosol] + tyrosine [cytosol]
   Genes: SLC7A6
   Evidence: PMID 14770309, 14770310

1138. MAR05964
   histidine [extracellular] + leucine [cytosol] → histidine [cytosol] + leucine [extracellular]
   Genes: SLC7A9 and SLC7A6 and SLC3A1
   Evidence: PMID 14770309, 14770310

1139. MAR05875
   histidine [cytosol] + leucine [extracellular] + Na+ [extracellular] → histidine [extracellular] + leucine [cytosol] + Na+ [cytosol]
   Genes: SLC7A6
   Evidence: PMID 14770309, 14770310

1140. MAR05965
   histidine [extracellular] + proline [cytosol] → histidine [cytosol] + proline [extracellular]
   Genes: SLC7A9 and SLC7A6 and SLC3A1
   Evidence: PMID 14770309, 14770310

1141. MAR05880
   histidine [cytosol] + Na+ [extracellular] + proline [extracellular] → histidine [extracellular] + Na+ [cytosol] + proline [cytosol]
   Genes: SLC7A6
   Evidence: PMID 14770309, 14770310

1142. MAR05967
   histidine [extracellular] + valine [cytosol] → histidine [cytosol] + valine [extracellular]
   Genes: SLC7A9 and SLC7A6 and SLC3A1
   Evidence: PMID 14770309, 14770310

1143. MAR05890
   histidine [cytosol] + Na+ [extracellular] + valine [extracellular] → histidine [extracellular] + Na+ [cytosol] + valine [cytosol]
   Genes: SLC7A6
   Evidence: PMID 14770309, 14770310

1144. MAR05968
   histidine [extracellular] + threonine [cytosol] → histidine [cytosol] + threonine [extracellular]
   Genes: SLC7A9 and SLC7A6 and SLC3A1
   Evidence: PMID 14770309, 14770310

1145. MAR05895
   histidine [cytosol] + Na+ [extracellular] + threonine [extracellular] → histidine [extracellular] + Na+ [cytosol] + threonine [cytosol]
   Genes: SLC7A6
   Evidence: PMID 14770309, 14770310

1146. MAR05969
   histidine [extracellular] + homoserine [cytosol] → histidine [cytosol] + homoserine [extracellular]
   Genes: SLC7A9 and SLC7A6 and SLC3A1
   Evidence: PMID 14770309, 14770310

1147. MAR05905
   histidine [cytosol] + isoleucine [extracellular] + Na+ [extracellular] → histidine [extracellular] + isoleucine [cytosol] + Na+ [cytosol]
   Genes: SLC7A6
   Evidence: PMID 14770309, 14770310

1148. MAR05970
   histidine [extracellular] + isoleucine [cytosol] → histidine [cytosol] + isoleucine [extracellular]
   Genes: SLC7A9 and SLC7A6 and SLC3A1
   Evidence: PMID 14770309, 14770310

1149. MAR06303
   H+ [cytosol] + histidine [cytosol] + lysine [mitochondria] → H+ [mitochondria] + histidine [mitochondria] + lysine [cytosol]
   Genes: SLC25A2
   Evidence: PMID 14598172

1150. MAR06304
   histidine [mitochondria] + lysine [cytosol] + H+ [inner mitochondria] → H+ [mitochondria] + histidine [cytosol] + lysine [mitochondria]
   Genes: SLC25A2
   Evidence: PMID 14598172

1151. MAR06313
   H+ [cytosol] + histidine [cytosol] + ornithine [mitochondria] → H+ [mitochondria] + histidine [mitochondria] + ornithine [cytosol]
   Genes: SLC25A15 or SLC25A2
   Evidence: PMID 14598172

1152. MAR06314
   histidine [mitochondria] + ornithine [cytosol] + H+ [inner mitochondria] → H+ [mitochondria] + histidine [cytosol] + ornithine [mitochondria]
   Genes: SLC25A15 or SLC25A2
   Evidence: PMID 14598172

1153. MAR06316
   citrulline [mitochondria] + histidine [cytosol] + H+ [inner mitochondria] → citrulline [cytosol] + H+ [mitochondria] + histidine [mitochondria]
   Genes: SLC25A2
   Evidence: PMID 14598172

1154. MAR06305
   citrulline [cytosol] + H+ [cytosol] + lysine [mitochondria] → citrulline [mitochondria] + H+ [mitochondria] + lysine [cytosol]
   Genes: SLC25A2
   Evidence: PMID 14598172

1155. MAR06306
   citrulline [mitochondria] + lysine [cytosol] + H+ [inner mitochondria] → citrulline [cytosol] + H+ [mitochondria] + lysine [mitochondria]
   Genes: SLC25A2
   Evidence: PMID 14598172

1156. MAR06315
   citrulline [cytosol] + histidine [mitochondria] + H+ [inner mitochondria] → citrulline [mitochondria] + H+ [mitochondria] + histidine [cytosol]
   Genes: SLC25A2
   Evidence: PMID 14598172

1157. MAR06317
   citrulline [mitochondria] + ornithine [cytosol] + H+ [inner mitochondria] → citrulline [cytosol] + H+ [mitochondria] + ornithine [mitochondria]
   Genes: SLC25A15 or SLC25A2
   Evidence: PMID 14598172

1158. MAR06318
   citrulline [cytosol] + H+ [cytosol] + ornithine [mitochondria] → citrulline [mitochondria] + H+ [mitochondria] + ornithine [cytosol]
   Genes: SLC25A15 or SLC25A2
   Evidence: PMID 14598172

1159. MAR06327
   citrulline [mitochondria] + H+ [inner mitochondria] → citrulline [cytosol] + H+ [mitochondria]
   Genes: SLC25A15 or SLC25A2
   Evidence: PMID 14598172, 8132483

1160. MAR07759
   citrulline [cytosol] ⇌ citrulline [Golgi apparatus]
   Genes: SFXN3

1161. Citrulline Mitochondrial Transport via Proton Antiport (MAR00124), EC 3.2.1.14
   citrulline [mitochondria] ⇌ citrulline [cytosol]
   Genes: SLC25A15 or SLC25A2
   Evidence: PMID 14598172

1162. Mitochondrial Carrier (Mc) Tcdb:2.A.29.19.1 (MAR02271)
   citrulline [cytosol] + ornithine [mitochondria] → citrulline [mitochondria] + ornithine [cytosol]
   Genes: SLC25A2
   Evidence: PMID 14770309, 14770310

1163. MAR05844
   Na+ [extracellular] + ornithine [cytosol] + serine [extracellular] → Na+ [cytosol] + ornithine [extracellular] + serine [cytosol]
   Genes: SLC7A6
   Evidence: PMID 14770309, 14770310

1164. MAR05094
   ornithine [extracellular] → ornithine [cytosol]
   Genes: SLC7A2 or SLC38A4 or SLC7A1 or SLC7A3
   Evidence: PMID 14770310, 11004451, 15465786, 16082501, 17466261, 7718542, 10049700, 10072483, 10391915, 10574970, 11311135, 11389679, 11557028, 11564694, 11742812, 11827462, 12117417, 12824232, 14574404, 7690540, 9751058, 9759917, 12883891, 16288981, 1904693, 4424190, 6432599, 9868191

1165. MAR05849
   methionine [extracellular] + Na+ [extracellular] + ornithine [cytosol] → methionine [cytosol] + Na+ [cytosol] + ornithine [extracellular]
   Genes: SLC7A6
   Evidence: PMID 14770309, 14770310

1166. MAR05519
   methionine [cytosol] + valine [extracellular] ⇌ methionine [extracellular] + valine [cytosol]
   Genes: SLC7A5
   Evidence: PMID 14770309, 14770310

1167. MAR05520
   methionine [cytosol] + threonine [extracellular] ⇌ methionine [extracellular] + threonine [cytosol]
   Genes: SLC7A5
   Evidence: PMID 14770309, 14770310

1168. MAR05522
   isoleucine [cytosol] + methionine [extracellular] ⇌ isoleucine [extracellular] + methionine [cytosol]
   Genes: SLC7A5
   Evidence: PMID 14770309, 14770310

1169. MAR05092
   isoleucine [cytosol] ⇌ isoleucine [extracellular]
   Genes: (SLC7A8 and SLC3A2) or SLC7A2 or SLC7A5 or SLC36A1 or SLC7A1 or SLC43A1 or SLC7A7 or SLC7A3 or SLC43A2
   Evidence: PMID 12930836, 16288981, 911815, 10049700, 10574970, 11389679, 11557028, 11564694, 12824232, 14574404

1170. MAR05316
   isoleucine [extracellular] + Na+ [extracellular] → isoleucine [cytosol] + Na+ [cytosol]
   Genes: SLC6A15 or SLC6A19
   Evidence: PMID 12930836, 17322374

1171. MAR05511
   isoleucine [cytosol] + serine [extracellular] ⇌ isoleucine [extracellular] + serine [cytosol]
   Genes: SLC7A5
   Evidence: PMID 14770309, 14770310

1172. MAR05532
   isoleucine [cytosol] + tryptophan [extracellular] ⇌ isoleucine [extracellular] + tryptophan [cytosol]
   Genes: SLC7A5 or ABCA1
   Evidence: PMID 14770309, 14770310

1173. MAR05541
   isoleucine [cytosol] + phenylalanine [extracellular] ⇌ isoleucine [extracellular] + phenylalanine [cytosol]
   Genes: SLC7A5 or ABCA1
   Evidence: PMID 14770309, 14770310

1174. MAR05549
   isoleucine [cytosol] + tyrosine [extracellular] ⇌ isoleucine [extracellular] + tyrosine [cytosol]
   Genes: SLC7A5
   Evidence: PMID 14770309, 14770310

1175. MAR05562
   isoleucine [cytosol] + leucine [extracellular] ⇌ isoleucine [extracellular] + leucine [cytosol]
   Genes: SLC7A5
   Evidence: PMID 14770309, 14770310

1176. MAR05567
   isoleucine [cytosol] + proline [extracellular] ⇌ isoleucine [extracellular] + proline [cytosol]
   Genes: SLC7A5
   Evidence: PMID 14770309, 14770310

1177. MAR05574
   isoleucine [cytosol] + valine [extracellular] ⇌ isoleucine [extracellular] + valine [cytosol]
   Genes: SLC7A5
   Evidence: PMID 14770309, 14770310

1178. MAR05576
   isoleucine [cytosol] + threonine [extracellular] ⇌ isoleucine [extracellular] + threonine [cytosol]
   Genes: SLC7A5
   Evidence: PMID 14770309, 14770310

1179. MAR05815
   isoleucine [extracellular] + Na+ [extracellular] + serine [cytosol] → isoleucine [cytosol] + Na+ [cytosol] + serine [extracellular]
   Genes: SLC7A6
   Evidence: PMID 14770309, 14770310

1180. MAR05646
   isoleucine [cytosol] + Na+ [extracellular] + serine [extracellular] → isoleucine [extracellular] + Na+ [cytosol] + serine [cytosol]
   Genes: SLC7A6 or SLC7A5
   Evidence: PMID 14770309, 14770310

1181. MAR05816
   isoleucine [extracellular] + methionine [cytosol] + Na+ [extracellular] → isoleucine [cytosol] + methionine [extracellular] + Na+ [cytosol]
   Genes: SLC7A6
   Evidence: PMID 14770309, 14770310

1182. MAR05661
   isoleucine [cytosol] + methionine [extracellular] + Na+ [extracellular] → isoleucine [extracellular] + methionine [cytosol] + Na+ [cytosol]
   Genes: SLC7A6 or SLC7A5
   Evidence: PMID 14770309, 14770310

1183. MAR05817
   isoleucine [extracellular] + Na+ [extracellular] + tryptophan [cytosol] → isoleucine [cytosol] + Na+ [cytosol] + tryptophan [extracellular]
   Genes: SLC7A6
   Evidence: PMID 14770309, 14770310

1184. MAR05676
   isoleucine [cytosol] + Na+ [extracellular] + tryptophan [extracellular] → isoleucine [extracellular] + Na+ [cytosol] + tryptophan [cytosol]
   Genes: SLC7A6 or SLC7A5
   Evidence: PMID 14770309, 14770310

1185. MAR05818
   isoleucine [extracellular] + Na+ [extracellular] + phenylalanine [cytosol] → isoleucine [cytosol] + Na+ [cytosol] + phenylalanine [extracellular]
   Genes: SLC7A6
   Evidence: PMID 14770309, 14770310

1186. MAR05691
   isoleucine [cytosol] + Na+ [extracellular] + phenylalanine [extracellular] → isoleucine [extracellular] + Na+ [cytosol] + phenylalanine [cytosol]
   Genes: SLC7A6
   Evidence: PMID 14770309, 14770310

1187. MAR05819
   isoleucine [extracellular] + Na+ [extracellular] + tyrosine [cytosol] → isoleucine [cytosol] + Na+ [cytosol] + tyrosine [extracellular]
   Genes: SLC7A6
   Evidence: PMID 14770309, 14770310

1188. MAR05706
   isoleucine [cytosol] + Na+ [extracellular] + tyrosine [extracellular] → isoleucine [extracellular] + Na+ [cytosol] + tyrosine [cytosol]
   Genes: SLC7A6
   Evidence: PMID 14770309, 14770310

1189. MAR05821
   isoleucine [extracellular] + leucine [cytosol] + Na+ [extracellular] → isoleucine [cytosol] + leucine [extracellular] + Na+ [cytosol]
   Genes: SLC7A6
   Evidence: PMID 14770309, 14770310

1190. MAR05736
   isoleucine [cytosol] + leucine [extracellular] + Na+ [extracellular] → isoleucine [extracellular] + leucine [cytosol] + Na+ [cytosol]
   Genes: SLC7A6
   Evidence: PMID 14770309, 14770310

1191. MAR05822
   isoleucine [extracellular] + Na+ [extracellular] + proline [cytosol] → isoleucine [cytosol] + Na+ [cytosol] + proline [extracellular]
   Genes: SLC7A6
   Evidence: PMID 14770309, 14770310

1192. MAR05751
   isoleucine [cytosol] + Na+ [extracellular] + proline [extracellular] → isoleucine [extracellular] + Na+ [cytosol] + proline [cytosol]
   Genes: SLC7A6
   Evidence: PMID 14770309, 14770310

1193. MAR05824
   isoleucine [extracellular] + Na+ [extracellular] + valine [cytosol] → isoleucine [cytosol] + Na+ [cytosol] + valine [extracellular]
   Genes: SLC7A6
   Evidence: PMID 14770309, 14770310

1194. MAR05781
   isoleucine [cytosol] + Na+ [extracellular] + valine [extracellular] → isoleucine [extracellular] + Na+ [cytosol] + valine [cytosol]
   Genes: SLC7A6
   Evidence: PMID 14770309, 14770310

1195. MAR05825
   isoleucine [extracellular] + Na+ [extracellular] + threonine [cytosol] → isoleucine [cytosol] + Na+ [cytosol] + threonine [extracellular]
   Genes: SLC7A6
   Evidence: PMID 14770309, 14770310

1196. MAR05796
   isoleucine [cytosol] + Na+ [extracellular] + threonine [extracellular] → isoleucine [extracellular] + Na+ [cytosol] + threonine [cytosol]
   Genes: SLC7A6
   Evidence: PMID 14770309, 14770310

1197. MAR05902
   isoleucine [extracellular] + lysine [cytosol] + Na+ [extracellular] → isoleucine [cytosol] + lysine [extracellular] + Na+ [cytosol]
   Genes: SLC7A6
   Evidence: PMID 14770309, 14770310

1198. MAR05922
   isoleucine [cytosol] + lysine [extracellular] → isoleucine [extracellular] + lysine [cytosol]
   Genes: SLC7A9 and SLC7A6 and SLC3A1
   Evidence: PMID 14770309, 14770310

1199. MAR05904
   isoleucine [extracellular] + Na+ [extracellular] + ornithine [cytosol] → isoleucine [cytosol] + Na+ [cytosol] + ornithine [extracellular]
   Genes: SLC7A6
   Evidence: PMID 14770309, 14770310

1200. MAR05954
   isoleucine [cytosol] + ornithine [extracellular] → isoleucine [extracellular] + ornithine [cytosol]
   Genes: SLC7A9 and SLC7A6 and SLC3A1
   Evidence: PMID 14770309, 14770310

1201. MAR09594
   chloride [extracellular] + isoleucine [extracellular] + 2 Na+ [extracellular] → chloride [cytosol] + isoleucine [cytosol] + 2 Na+ [cytosol]
   Genes: SLC6A9 or SLC6A14

1202. MAR05107
   isoleucine [cytosol] + H+ [inner mitochondria] → H+ [mitochondria] + isoleucine [mitochondria]

1203. Transport of Isoleucine, Mitochondrial (MAR01464), EC 1.1.1.42
   isoleucine [cytosol] ⇌ isoleucine [mitochondria]
   Evidence: PMID 11004451

1204. Iso-Leucine Transport by B0At3 (MAR09891)
   chloride [extracellular] + isoleucine [extracellular] + Na+ [extracellular] → chloride [cytosol] + isoleucine [cytosol] + Na+ [cytosol]
   Genes: CLTRN and SLC6A18

1205. MAR05854
   Na+ [extracellular] + ornithine [cytosol] + tryptophan [extracellular] → Na+ [cytosol] + ornithine [extracellular] + tryptophan [cytosol]
   Genes: SLC7A6
   Evidence: PMID 14770309, 14770310